A KEGG organism pathway
Organism: Rubrobacter tropicus (Prokaryotes > Bacteria > Actinomycetota > Rubrobacter)
Projected from a reference pathway through KEGG orthologs, so not all of it need apply to this organism.

Reaction sequence 1:
Step 1: L-Glutamate => N-Acetyl-L-glutamate. Acetyl-CoA + L-Glutamate <=> CoA + N-Acetyl-L-glutamate (R00259, EC 2.3.1.1). Catalysed by glutamate N-acetyltransferase / amino-acid N-acetyltransferase: argJ (GBA63_16150).
Step 2: N-Acetyl-L-glutamate => N-Acetyl-L-glutamate 5-phosphate. ATP + N-Acetyl-L-glutamate <=> ADP + N-Acetyl-L-glutamate 5-phosphate (R02649, EC 2.7.2.8). Catalysed by acetylglutamate kinase: argB (GBA63_16155).
Step 3: N-Acetyl-L-glutamate 5-phosphate => N-Acetyl-L-glutamate 5-semialdehyde. N-Acetyl-L-glutamate 5-semialdehyde + Orthophosphate + NADP+ <=> N-Acetyl-L-glutamate 5-phosphate + NADPH + H+ (R03443, EC 1.2.1.38). Catalysed by N-acetyl-gamma-glutamyl-phosphate reductase: argC (GBA63_16145).
Step 4: N-Acetyl-L-glutamate 5-semialdehyde => N-Acetylornithine. N-Acetylornithine + 2-Oxoglutarate <=> N-Acetyl-L-glutamate 5-semialdehyde + L-Glutamate (R02283, EC 2.6.1.11). Catalysed by acetylornithine/N-succinyldiaminopimelate aminotransferase: GBA63_16160.
Step 5: N-Acetylornithine => L-Ornithine. N-Acetylornithine + H2O <=> Acetate + L-Ornithine (R00669, EC 3.5.1.16). Catalysed by acetylornithine deacetylase: GBA63_01375. Alternatively: N-Acetylornithine + L-Glutamate <=> L-Ornithine + N-Acetyl-L-glutamate (R02282, EC 2.3.1.35). Catalysed by glutamate N-acetyltransferase / amino-acid N-acetyltransferase: argJ.

Reaction sequence 2:
Step 1: Oxaloacetate + Acetyl-CoA => Citrate. Citrate + CoA <=> Acetyl-CoA + H2O + Oxaloacetate (R00351, EC 2.3.3.1). Catalysed by citrate synthase: GBA63_03260, GBA63_03265, GBA63_11785.
Step 2: Citrate => Isocitrate. Citrate <=> cis-Aconitate + H2O (R01325, EC 4.2.1.3). Catalysed by aconitate hydratase: acnA (GBA63_15360). Then: Isocitrate <=> cis-Aconitate + H2O (R01900, EC 4.2.1.3). Catalysed by aconitate hydratase: acnA. Alternatively: Citrate <=> Isocitrate (R01324, EC 4.2.1.3). Catalysed by aconitate hydratase: acnA.
Step 3: Isocitrate => 2-Oxoglutarate. Isocitrate + NAD+ <=> 2-Oxoglutarate + CO2 + NADH + H+ (R00709, EC 1.1.1.41). Catalysed by isocitrate dehydrogenase (NAD+): GBA63_09540, GBA63_13590.

Reaction sequence 3:
Step 1: 3-Methyl-2-oxobutanoic acid + Acetyl-CoA => alpha-Isopropylmalate. alpha-Isopropylmalate + CoA <=> Acetyl-CoA + 3-Methyl-2-oxobutanoic acid + H2O (R01213, EC 2.3.3.13). Catalysed by 2-isopropylmalate synthase: GBA63_17465, GBA63_17480.
Step 2: alpha-Isopropylmalate => (2R,3S)-3-Isopropylmalate. alpha-Isopropylmalate <=> 2-Isopropylmaleate + H2O (R03968, EC 4.2.1.33). Catalysed by 3-isopropylmalate/(R)-2-methylmalate dehydratase large subunit: leuC (GBA63_00690); 3-isopropylmalate/(R)-2-methylmalate dehydratase small subunit: leuD (GBA63_00695). Then: (2R,3S)-3-Isopropylmalate <=> 2-Isopropylmaleate + H2O (R04001, EC 4.2.1.33). Catalysed by 3-isopropylmalate/(R)-2-methylmalate dehydratase large subunit: leuC; 3-isopropylmalate/(R)-2-methylmalate dehydratase small subunit: leuD.
Step 3: (2R,3S)-3-Isopropylmalate => 4-Methyl-2-oxopentanoate. (2R,3S)-3-Isopropylmalate + NAD+ <=> (2S)-2-Isopropyl-3-oxosuccinate + NADH + H+ (R04426, EC 1.1.1.85). Catalysed by 3-isopropylmalate dehydrogenase: leuB (GBA63_17475). Then: 4-Methyl-2-oxopentanoate + CO2 <=> (2S)-2-Isopropyl-3-oxosuccinate (R01652). Non-enzymatic.

Reaction sequence 4:
Step 1: Pyruvate => (S)-2-Acetolactate. (S)-2-Acetolactate + CO2 <=> 2 Pyruvate (R00226, EC 2.2.1.6). Catalysed by acetolactate synthase I/II/III large subunit: GBA63_11955, ilvB (GBA63_17445).
Step 2: (S)-2-Acetolactate <=> 3-Hydroxy-3-methyl-2-oxobutanoic acid (R05071, EC 1.1.1.86). Catalysed by ketol-acid reductoisomerase: ilvC (GBA63_17455).
Step 3: 3-Hydroxy-3-methyl-2-oxobutanoic acid => (R)-2,3-Dihydroxy-3-methylbutanoate. (R)-2,3-Dihydroxy-3-methylbutanoate + NADP+ <=> 3-Hydroxy-3-methyl-2-oxobutanoic acid + NADPH + H+ (R04440, EC 1.1.1.86). Catalysed by ketol-acid reductoisomerase: ilvC.
* Alternative to steps 2-3: (S)-2-Acetolactate => (R)-2,3-Dihydroxy-3-methylbutanoate. (R)-2,3-Dihydroxy-3-methylbutanoate + NADP+ <=> (S)-2-Acetolactate + NADPH + H+ (R04439, EC 1.1.1.86). Catalysed by ketol-acid reductoisomerase: ilvC.
Step 4: (R)-2,3-Dihydroxy-3-methylbutanoate => 3-Methyl-2-oxobutanoic acid. (R)-2,3-Dihydroxy-3-methylbutanoate <=> 3-Methyl-2-oxobutanoic acid + H2O (R04441, EC 4.2.1.9). Catalysed by dihydroxy-acid dehydratase: GBA63_06385, ilvD (GBA63_09705).
Step 5: 3-Methyl-2-oxobutanoic acid <=> L-Valine. L-Valine + 2-Oxoglutarate <=> 3-Methyl-2-oxobutanoic acid + L-Glutamate (R01214, EC 2.6.1.42). Catalysed by branched-chain amino acid aminotransferase: GBA63_11880, GBA63_17460.
Step 6: New starting compound: 2-Oxobutanoate => (S)-2-Aceto-2-hydroxybutanoate. Pyruvate + 2-Oxobutanoate <=> (S)-2-Aceto-2-hydroxybutanoate + CO2 (R08648, EC 2.2.1.6). Catalysed by acetolactate synthase I/II/III large subunit: GBA63_11955, ilvB.
Step 7: (S)-2-Aceto-2-hydroxybutanoate <=> (R)-3-Hydroxy-3-methyl-2-oxopentanoate (R05069, EC 1.1.1.86). Catalysed by ketol-acid reductoisomerase: ilvC.
Step 8: (R)-3-Hydroxy-3-methyl-2-oxopentanoate => (R)-2,3-Dihydroxy-3-methylpentanoate. (R)-2,3-Dihydroxy-3-methylpentanoate + NADP+ <=> (R)-3-Hydroxy-3-methyl-2-oxopentanoate + NADPH + H+ (R05068, EC 1.1.1.86). Catalysed by ketol-acid reductoisomerase: ilvC.
Step 9: (R)-2,3-Dihydroxy-3-methylpentanoate => (S)-3-Methyl-2-oxopentanoic acid. (R)-2,3-Dihydroxy-3-methylpentanoate <=> (S)-3-Methyl-2-oxopentanoic acid + H2O (R05070, EC 4.2.1.9). Catalysed by dihydroxy-acid dehydratase: GBA63_06385, ilvD.
Step 10: (S)-3-Methyl-2-oxopentanoic acid <=> L-Isoleucine. L-Isoleucine + 2-Oxoglutarate <=> (S)-3-Methyl-2-oxopentanoic acid + L-Glutamate (R02199, EC 2.6.1.42). Catalysed by branched-chain amino acid aminotransferase: GBA63_11880, GBA63_17460.

Reaction sequence 5 (genes listed for only part of it):
Step 1: Pyruvate => (R)-2-Methylmalate. Reaction R07399. No gene is listed for this step.
Step 2: (R)-2-Methylmalate => 2-Methylmaleate. (R)-2-Methylmalate <=> 2-Methylmaleate + H2O (R03896, EC 4.2.1.35). Catalysed by 3-isopropylmalate/(R)-2-methylmalate dehydratase large subunit: leuC; 3-isopropylmalate/(R)-2-methylmalate dehydratase small subunit: leuD.
Step 3: 2-Methylmaleate => D-erythro-3-Methylmalate. 2-Methylmaleate + H2O <=> D-erythro-3-Methylmalate (R03898, EC 4.2.1.35). Catalysed by 3-isopropylmalate/(R)-2-methylmalate dehydratase large subunit: leuC; 3-isopropylmalate/(R)-2-methylmalate dehydratase small subunit: leuD.
Step 4: D-erythro-3-Methylmalate => 2-Oxobutanoate. 2-Oxobutanoate + CO2 + NADH + H+ <=> D-erythro-3-Methylmalate + NAD+ (R00994, EC 1.1.1.85). Catalysed by 3-isopropylmalate dehydrogenase: leuB.

Further reactions:
* L-Aspartate => 4-Phospho-L-aspartate. ATP + L-Aspartate <=> ADP + 4-Phospho-L-aspartate (R00480, EC 2.7.2.4). Catalysed by aspartate kinase: GBA63_08220, GBA63_21105.
* 4-Phospho-L-aspartate => L-Aspartate 4-semialdehyde. L-Aspartate 4-semialdehyde + Orthophosphate + NADP+ <=> 4-Phospho-L-aspartate + NADPH + H+ (R02291, EC 1.2.1.11). Catalysed by aspartate-semialdehyde dehydrogenase: GBA63_08230.
* 2-Oxoglutarate => Succinyl-CoA. 2-Oxoglutarate + CoA + NAD+ <=> Succinyl-CoA + CO2 + NADH + H+ (R08549, EC 1.2.1.105). Catalysed by 2-oxoglutarate dehydrogenase E1 component: GBA63_03475; dihydrolipoyl dehydrogenase: GBA63_03320; 2-oxoglutarate dehydrogenase E2 component (dihydrolipoamide succinyltransferase): odhB (GBA63_03480).
* 2-Oxoadipate => Glutaryl-CoA. 2-Oxoadipate + CoA + NAD+ <=> Glutaryl-CoA + CO2 + NADH + H+ (R01933, EC 1.2.1.-). Catalysed by dihydrolipoyl dehydrogenase: GBA63_03320; 2-oxoglutarate dehydrogenase E2 component (dihydrolipoamide succinyltransferase): odhB.
* 2-Oxoadipate <=> L-2-Aminoadipate. L-2-Aminoadipate + 2-Oxoglutarate <=> 2-Oxoadipate + L-Glutamate (R01939, EC 2.6.1.39). Catalysed by 2-aminoadipate transaminase: GBA63_05125, GBA63_08285, GBA63_18960.
* Pyruvate => Acetyl-CoA. Pyruvate + CoA + NAD+ <=> Acetyl-CoA + CO2 + NADH + H+ (R00209, EC 1.2.1.104). Catalysed by pyruvate dehydrogenase E1 component subunit alpha: pdhA (GBA63_05140); pyruvate dehydrogenase E1 component subunit beta: GBA63_05145; dihydrolipoyl dehydrogenase: GBA63_03320; pyruvate dehydrogenase E2 component (dihydrolipoyllysine-residue acetyltransferase): GBA63_04430, GBA63_05150.
* (S)-2-Acetolactate => (R)-Acetoin. (S)-2-Acetolactate <=> (R)-Acetoin + CO2 (R02948, EC 4.1.1.5). Catalysed by acetolactate decarboxylase: budA (GBA63_11960).
* 3-Methyl-2-oxobutanoic acid => 2-Methylpropanoyl-CoA. 3-Methyl-2-oxobutanoic acid + CoA + NAD+ <=> 2-Methylpropanoyl-CoA + CO2 + NADH + H+ (R01210, EC 1.2.1.25). Catalysed by 2-oxoisovalerate dehydrogenase E1 component subunit alpha: GBA63_03685; 2-oxoisovalerate dehydrogenase E1 component subunit beta: GBA63_03690; dihydrolipoyl dehydrogenase: GBA63_03320; 2-oxoisovalerate dehydrogenase E2 component (dihydrolipoyl transacylase): GBA63_03695.
* 2-Oxobutanoate <=> (S)-2-Aminobutanoate. (S)-2-Aminobutanoate + 2-Oxoglutarate <=> 2-Oxobutanoate + L-Glutamate (R10991, EC 2.6.1.42). Catalysed by branched-chain amino acid aminotransferase: GBA63_11880, GBA63_17460.
* (S)-3-Methyl-2-oxopentanoic acid => (S)-2-Methylbutanoyl-CoA. (S)-3-Methyl-2-oxopentanoic acid + CoA + NAD+ <=> (S)-2-Methylbutanoyl-CoA + CO2 + NADH + H+ (R03171, EC 1.2.1.25). Catalysed by 2-oxoisovalerate dehydrogenase E1 component subunit alpha: GBA63_03685; 2-oxoisovalerate dehydrogenase E1 component subunit beta: GBA63_03690; dihydrolipoyl dehydrogenase: GBA63_03320; 2-oxoisovalerate dehydrogenase E2 component (dihydrolipoyl transacylase): GBA63_03695.
* alpha-Isopropylmalate => (2R,3S)-3-Isopropylmalate. (2R,3S)-3-Isopropylmalate <=> alpha-Isopropylmalate (R10170, EC 4.2.1.33). Catalysed by 3-isopropylmalate/(R)-2-methylmalate dehydratase large subunit: leuC; 3-isopropylmalate/(R)-2-methylmalate dehydratase small subunit: leuD.
* (2R,3S)-3-Isopropylmalate => 4-Methyl-2-oxopentanoate. (2R,3S)-3-Isopropylmalate + NAD+ <=> 4-Methyl-2-oxopentanoate + CO2 + NADH + H+ (R10052, EC 1.1.1.85). Catalysed by 3-isopropylmalate dehydrogenase: leuB.
* 4-Methyl-2-oxopentanoate <=> L-Leucine. L-Leucine + 2-Oxoglutarate <=> 4-Methyl-2-oxopentanoate + L-Glutamate (R01090, EC 2.6.1.42). Catalysed by branched-chain amino acid aminotransferase: GBA63_11880, GBA63_17460.
* 4-Methyl-2-oxopentanoate => 3-Methylbutanoyl-CoA. 4-Methyl-2-oxopentanoate + CoA + NAD+ <=> 3-Methylbutanoyl-CoA + CO2 + NADH + H+ (R01651, EC 1.2.1.25). Catalysed by 2-oxoisovalerate dehydrogenase E1 component subunit alpha: GBA63_03685; 2-oxoisovalerate dehydrogenase E1 component subunit beta: GBA63_03690; dihydrolipoyl dehydrogenase: GBA63_03320; 2-oxoisovalerate dehydrogenase E2 component (dihydrolipoyl transacylase): GBA63_03695.
* L-Alanine <=> Pyruvate. L-Alanine + Glyoxylate <=> Pyruvate + Glycine (R00369, EC 2.6.1.-). Catalysed by 2-aminoadipate transaminase: GBA63_05125, GBA63_08285, GBA63_18960.
* 2-(2'-Methylthio)ethylmalic acid <=> 3-(2'-Methylthio)ethylmalic acid (R08620, EC 4.2.1.170). Catalysed by 3-isopropylmalate/(R)-2-methylmalate dehydratase large subunit: leuC.
* Links 2-Oxo-5-methylthiopentanoic acid and Homomethionine. 2-Oxo-5-methylthiopentanoic acid + L-Amino acid <=> Homomethionine + 2-Oxo acid (R08622, EC 2.6.1.-). Catalysed by branched-chain amino acid aminotransferase: GBA63_11880, GBA63_17460.
* 2-(3'-Methylthio)propylmalic acid <=> 3-(3'-Methylthio)propylmalic acid (R08624, EC 4.2.1.170). Catalysed by 3-isopropylmalate/(R)-2-methylmalate dehydratase large subunit: leuC.
* Links 2-Oxo-6-methylthiohexanoic acid and Dihomomethionine. 2-Oxo-6-methylthiohexanoic acid + L-Amino acid <=> Dihomomethionine + 2-Oxo acid (R08626, EC 2.6.1.-). Catalysed by branched-chain amino acid aminotransferase: GBA63_11880, GBA63_17460.
* 2-(4'-Methylthio)butylmalic acid <=> 3-(4'-Methylthio)butylmalic acid (R08628, EC 4.2.1.170). Catalysed by 3-isopropylmalate/(R)-2-methylmalate dehydratase large subunit: leuC.
* 2-(5'-Methylthio)pentylmalic acid <=> 3-(5'-Methylthio)pentylmalic acid (R08634, EC 4.2.1.170). Catalysed by 3-isopropylmalate/(R)-2-methylmalate dehydratase large subunit: leuC.
* 2-(6'-Methylthio)hexylmalic acid <=> 3-(6'-Methylthio)hexylmalic acid (R08641, EC 4.2.1.170). Catalysed by 3-isopropylmalate/(R)-2-methylmalate dehydratase large subunit: leuC.
* 2-(7'-Methylthio)heptylmalic acid <=> 3-(7'-Methylthio)heptylmalic acid (R08645, EC 4.2.1.170). Catalysed by 3-isopropylmalate/(R)-2-methylmalate dehydratase large subunit: leuC.

The pathway described above: 2-Oxocarboxylic acid metabolism - Rubrobacter tropicus
KEGG pathway rub01210
Class: Pathway map

Modules complete in this genome:
* Ornithine biosynthesis, glutamate => ornithine (M00028)
* Citrate cycle, first carbon oxidation, oxaloacetate => 2-oxoglutarate (M00010)
* Leucine biosynthesis, 2-oxoisovalerate => 2-oxoisocaproate (M00432)
* Pyruvate oxidation, pyruvate => acetyl-CoA (M00307)
